Transport in an organism or community that the file does not name (part 20 of 110)
Subsystem of modelKMX_EST (edkerk/pcSecYeastSpecies), a genome-scale metabolic model of an organism or community that the file does not name. It holds 21473 reactions and 269 genes.
The model file names no subsystems; reactions are grouped by the subsystem or pathway that their identifiers have in BiGG, VMH, KEGG or MetaCyc, so a group may be only a fragment of its pathway.

2171. KLMA_60419_GPI_C26 saturated acyl chain is transferred to the sn-2 position_Gup1p (KLMA_60419_GPIRIV_sec_Gup1p_complex)
   hexacosanoyl-CoA [endoplasmic reticulum] + KLMA_60419_GPI_G3 [endoplasmic reticulum] → H+[endoplasmic reticulum] + coenzyme A[endoplasmic reticulum] + KLMA_60419_GPI_G4 [endoplasmic reticulum]

2172. KLMA_60419_GPI_the lipid moiety is further changed to ceramide consisting of PHS with a hydroxy-C26 fatty acid_Cwh43p_Gpi7p_Mcd4p_complex (KLMA_60419_GPIRV_sec_Cwh43p_Gpi7p_Mcd4p_complex)
   ceramide-3(C26) [endoplasmic reticulum] + KLMA_60419_GPI_G4 [endoplasmic reticulum] → 1,2-diacyl-sn-glycerol[endoplasmic reticulum] + KLMA_60419_GPI_G5 [endoplasmic reticulum]

2173. KLMA_60419_GPI_removes a PEtN on the second mannose_Ted1p (KLMA_60419_GPIRVI_sec_Ted1p_complex)
   H2O[endoplasmic reticulum] + KLMA_60419_GPI_G5 [endoplasmic reticulum] → O-phosphoethanolamine [endoplasmic reticulum] + KLMA_60419_GPI_G6 [endoplasmic reticulum]

2174. KLMA_70218_GPI_C26 saturated acyl chain is transferred to the sn-2 position_Gup1p (KLMA_70218_GPIRIV_sec_Gup1p_complex)
   hexacosanoyl-CoA [endoplasmic reticulum] + KLMA_70218_GPI_G3 [endoplasmic reticulum] → H+[endoplasmic reticulum] + coenzyme A[endoplasmic reticulum] + KLMA_70218_GPI_G4 [endoplasmic reticulum]

2175. KLMA_70218_GPI_the lipid moiety is further changed to ceramide consisting of PHS with a hydroxy-C26 fatty acid_Cwh43p_Gpi7p_Mcd4p_complex (KLMA_70218_GPIRV_sec_Cwh43p_Gpi7p_Mcd4p_complex)
   ceramide-3(C26) [endoplasmic reticulum] + KLMA_70218_GPI_G4 [endoplasmic reticulum] → 1,2-diacyl-sn-glycerol[endoplasmic reticulum] + KLMA_70218_GPI_G5 [endoplasmic reticulum]

2176. KLMA_70218_GPI_removes a PEtN on the second mannose_Ted1p (KLMA_70218_GPIRVI_sec_Ted1p_complex)
   H2O[endoplasmic reticulum] + KLMA_70218_GPI_G5 [endoplasmic reticulum] → O-phosphoethanolamine [endoplasmic reticulum] + KLMA_70218_GPI_G6 [endoplasmic reticulum]

2177. KLMA_80122_GPI_C26 saturated acyl chain is transferred to the sn-2 position_Gup1p (KLMA_80122_GPIRIV_sec_Gup1p_complex)
   hexacosanoyl-CoA [endoplasmic reticulum] + KLMA_80122_GPI_G3 [endoplasmic reticulum] → H+[endoplasmic reticulum] + coenzyme A[endoplasmic reticulum] + KLMA_80122_GPI_G4 [endoplasmic reticulum]

2178. KLMA_80122_GPI_the lipid moiety is further changed to ceramide consisting of PHS with a hydroxy-C26 fatty acid_Cwh43p_Gpi7p_Mcd4p_complex (KLMA_80122_GPIRV_sec_Cwh43p_Gpi7p_Mcd4p_complex)
   ceramide-3(C26) [endoplasmic reticulum] + KLMA_80122_GPI_G4 [endoplasmic reticulum] → 1,2-diacyl-sn-glycerol[endoplasmic reticulum] + KLMA_80122_GPI_G5 [endoplasmic reticulum]

2179. KLMA_80122_GPI_removes a PEtN on the second mannose_Ted1p (KLMA_80122_GPIRVI_sec_Ted1p_complex)
   H2O[endoplasmic reticulum] + KLMA_80122_GPI_G5 [endoplasmic reticulum] → O-phosphoethanolamine [endoplasmic reticulum] + KLMA_80122_GPI_G6 [endoplasmic reticulum]

2180. KLMA_80235_GPI_C26 saturated acyl chain is transferred to the sn-2 position_Gup1p (KLMA_80235_GPIRIV_sec_Gup1p_complex)
   hexacosanoyl-CoA [endoplasmic reticulum] + KLMA_80235_GPI_G3 [endoplasmic reticulum] → H+[endoplasmic reticulum] + coenzyme A[endoplasmic reticulum] + KLMA_80235_GPI_G4 [endoplasmic reticulum]

2181. KLMA_80235_GPI_the lipid moiety is further changed to ceramide consisting of PHS with a hydroxy-C26 fatty acid_Cwh43p_Gpi7p_Mcd4p_complex (KLMA_80235_GPIRV_sec_Cwh43p_Gpi7p_Mcd4p_complex)
   ceramide-3(C26) [endoplasmic reticulum] + KLMA_80235_GPI_G4 [endoplasmic reticulum] → 1,2-diacyl-sn-glycerol[endoplasmic reticulum] + KLMA_80235_GPI_G5 [endoplasmic reticulum]

2182. KLMA_80235_GPI_removes a PEtN on the second mannose_Ted1p (KLMA_80235_GPIRVI_sec_Ted1p_complex)
   H2O[endoplasmic reticulum] + KLMA_80235_GPI_G5 [endoplasmic reticulum] → O-phosphoethanolamine [endoplasmic reticulum] + KLMA_80235_GPI_G6 [endoplasmic reticulum]

2183. KLMA_80337_GPI_C26 saturated acyl chain is transferred to the sn-2 position_Gup1p (KLMA_80337_GPIRIV_sec_Gup1p_complex)
   hexacosanoyl-CoA [endoplasmic reticulum] + KLMA_80337_GPI_G3 [endoplasmic reticulum] → H+[endoplasmic reticulum] + coenzyme A[endoplasmic reticulum] + KLMA_80337_GPI_G4 [endoplasmic reticulum]

2184. KLMA_80337_GPI_the lipid moiety is further changed to ceramide consisting of PHS with a hydroxy-C26 fatty acid_Cwh43p_Gpi7p_Mcd4p_complex (KLMA_80337_GPIRV_sec_Cwh43p_Gpi7p_Mcd4p_complex)
   ceramide-3(C26) [endoplasmic reticulum] + KLMA_80337_GPI_G4 [endoplasmic reticulum] → 1,2-diacyl-sn-glycerol[endoplasmic reticulum] + KLMA_80337_GPI_G5 [endoplasmic reticulum]

2185. KLMA_80337_GPI_removes a PEtN on the second mannose_Ted1p (KLMA_80337_GPIRVI_sec_Ted1p_complex)
   H2O[endoplasmic reticulum] + KLMA_80337_GPI_G5 [endoplasmic reticulum] → O-phosphoethanolamine [endoplasmic reticulum] + KLMA_80337_GPI_G6 [endoplasmic reticulum]

2186. KLMA_50394_GPI_C26 saturated acyl chain is transferred to the sn-2 position_Gup1p (KLMA_50394_GPIRIV_sec_Gup1p_complex)
   hexacosanoyl-CoA [endoplasmic reticulum] + KLMA_50394_GPI_G3 [endoplasmic reticulum] → H+[endoplasmic reticulum] + coenzyme A[endoplasmic reticulum] + KLMA_50394_GPI_G4 [endoplasmic reticulum]

2187. KLMA_50394_GPI_the lipid moiety is further changed to ceramide consisting of PHS with a hydroxy-C26 fatty acid_Cwh43p_Gpi7p_Mcd4p_complex (KLMA_50394_GPIRV_sec_Cwh43p_Gpi7p_Mcd4p_complex)
   ceramide-3(C26) [endoplasmic reticulum] + KLMA_50394_GPI_G4 [endoplasmic reticulum] → 1,2-diacyl-sn-glycerol[endoplasmic reticulum] + KLMA_50394_GPI_G5 [endoplasmic reticulum]

2188. KLMA_50394_GPI_removes a PEtN on the second mannose_Ted1p (KLMA_50394_GPIRVI_sec_Ted1p_complex)
   H2O[endoplasmic reticulum] + KLMA_50394_GPI_G5 [endoplasmic reticulum] → O-phosphoethanolamine [endoplasmic reticulum] + KLMA_50394_GPI_G6 [endoplasmic reticulum]

2189. KLMA_80362_GPI_C26 saturated acyl chain is transferred to the sn-2 position_Gup1p (KLMA_80362_GPIRIV_sec_Gup1p_complex)
   hexacosanoyl-CoA [endoplasmic reticulum] + KLMA_80362_GPI_G3 [endoplasmic reticulum] → H+[endoplasmic reticulum] + coenzyme A[endoplasmic reticulum] + KLMA_80362_GPI_G4 [endoplasmic reticulum]

2190. KLMA_80362_GPI_the lipid moiety is further changed to ceramide consisting of PHS with a hydroxy-C26 fatty acid_Cwh43p_Gpi7p_Mcd4p_complex (KLMA_80362_GPIRV_sec_Cwh43p_Gpi7p_Mcd4p_complex)
   ceramide-3(C26) [endoplasmic reticulum] + KLMA_80362_GPI_G4 [endoplasmic reticulum] → 1,2-diacyl-sn-glycerol[endoplasmic reticulum] + KLMA_80362_GPI_G5 [endoplasmic reticulum]

2191. KLMA_80362_GPI_removes a PEtN on the second mannose_Ted1p (KLMA_80362_GPIRVI_sec_Ted1p_complex)
   H2O[endoplasmic reticulum] + KLMA_80362_GPI_G5 [endoplasmic reticulum] → O-phosphoethanolamine [endoplasmic reticulum] + KLMA_80362_GPI_G6 [endoplasmic reticulum]

2192. KLMA_30116_GPI_C26 saturated acyl chain is transferred to the sn-2 position_Gup1p (KLMA_30116_GPIRIV_sec_Gup1p_complex)
   hexacosanoyl-CoA [endoplasmic reticulum] + KLMA_30116_GPI_G3 [endoplasmic reticulum] → H+[endoplasmic reticulum] + coenzyme A[endoplasmic reticulum] + KLMA_30116_GPI_G4 [endoplasmic reticulum]

2193. KLMA_30116_GPI_the lipid moiety is further changed to ceramide consisting of PHS with a hydroxy-C26 fatty acid_Cwh43p_Gpi7p_Mcd4p_complex (KLMA_30116_GPIRV_sec_Cwh43p_Gpi7p_Mcd4p_complex)
   ceramide-3(C26) [endoplasmic reticulum] + KLMA_30116_GPI_G4 [endoplasmic reticulum] → 1,2-diacyl-sn-glycerol[endoplasmic reticulum] + KLMA_30116_GPI_G5 [endoplasmic reticulum]

2194. KLMA_30116_GPI_removes a PEtN on the second mannose_Ted1p (KLMA_30116_GPIRVI_sec_Ted1p_complex)
   H2O[endoplasmic reticulum] + KLMA_30116_GPI_G5 [endoplasmic reticulum] → O-phosphoethanolamine [endoplasmic reticulum] + KLMA_30116_GPI_G6 [endoplasmic reticulum]

2195. dummyER_DSB_GPI_C26 saturated acyl chain is transferred to the sn-2 position_Gup1p (dummyER_GPIRIV_sec_Gup1p_complex)
   0.0394632 hexacosanoyl-CoA [endoplasmic reticulum] + dummyER_DSB_GPI_G3 [endoplasmic reticulum] → 0.0394632 H+[endoplasmic reticulum] + 0.0394632 coenzyme A[endoplasmic reticulum] + dummyER_DSB_GPI_G4 [endoplasmic reticulum]

2196. dummyER_DSB_GPI_the lipid moiety is further changed to ceramide consisting of PHS with a hydroxy-C26 fatty acid_Cwh43p_Gpi7p_Mcd4p_complex (dummyER_GPIRV_sec_Cwh43p_Gpi7p_Mcd4p_complex)
   0.0394632 ceramide-3(C26) [endoplasmic reticulum] + dummyER_DSB_GPI_G4 [endoplasmic reticulum] → 0.0394632 1,2-diacyl-sn-glycerol[endoplasmic reticulum] + dummyER_DSB_GPI_G5 [endoplasmic reticulum]

2197. dummyER_DSB_GPI_removes a PEtN on the second mannose_Ted1p (dummyER_GPIRVI_sec_Ted1p_complex)
   0.0394632 H2O[endoplasmic reticulum] + dummyER_DSB_GPI_G5 [endoplasmic reticulum] → 0.0394632 O-phosphoethanolamine [endoplasmic reticulum] + dummyER_DSB_GPI_G6 [endoplasmic reticulum]

2198. KLMA 40509 DSB OG M1 M9 ERAD2A sec Pdi1p complex (KLMA_40509_ERAD2A_sec_Pdi1p_complex)
   2 glutathione [endoplasmic reticulum] + KLMA_40509_DSB_OG_M1_M9_misf [endoplasmic reticulum] → 2 H+[endoplasmic reticulum] + glutathione disulfide [endoplasmic reticulum] + KLMA_40509_DSB_OG_M1_M9_misf_G1 [endoplasmic reticulum]

2199. KLMA_40509_DSB_OG_M1_M9_ER demanosylation_s_ERAD3A_sec_Mns1p_complex (KLMA_40509_ERAD3A_sec_Mns1p_complex)
   4 H2O[endoplasmic reticulum] + KLMA_40509_DSB_OG_M1_M9_misf_G1 [endoplasmic reticulum] → 4 D-mannose [endoplasmic reticulum] + KLMA_40509_DSB_OG_M1_M9_misf_G2 [endoplasmic reticulum]

2200. KLMA_40509_DSB_OG_M1_M9_ERNG_FL_NG_Htm1p_Pdi1P complex ER demanosylation (KLMA_40509_ERAD4A_sec_Mnl1p_Pdi1p_complex)
   4 H2O[endoplasmic reticulum] + KLMA_40509_DSB_OG_M1_M9_misf_G2 [endoplasmic reticulum] → 4 D-mannose [endoplasmic reticulum] + KLMA_40509_DSB_OG_M1_M9_misf_G3 [endoplasmic reticulum]

2201. KLMA 40509 DSB OG M1 M9 cycle accumulation sec pdi1p ero1p complex (KLMA_40509_cycle_accumulation_sec_pdi1p_ero1p_complex)
   10 oxygen[endoplasmic reticulum] + 20 glutathione [endoplasmic reticulum] + KLMA_40509_DSB_OG_M1_M9_misf [endoplasmic reticulum] → 10 glutathione disulfide [endoplasmic reticulum] + 10 hydrogen peroxide [endoplasmic reticulum] + KLMA_40509_DSB_OG_M1_M9_misf2 [endoplasmic reticulum]

2202. KLMA 40509 DSB OG M1 M9 cycle accumulation sec acc kar2p complex (KLMA_40509_cycle_accumulation_sec_acc_Kar2p_complex)
   140 H2O[endoplasmic reticulum] + 140 ATP [endoplasmic reticulum] + KLMA_40509_DSB_OG_M1_M9_misf2 [endoplasmic reticulum] → 140 H+[endoplasmic reticulum] + 140 phosphate [endoplasmic reticulum] + 140 ADP [endoplasmic reticulum] + KLMA_40509_DSB_OG_M1_M9_misfolding_acc [endoplasmic reticulum]

2203. KLMA 60077 DSB ERAD2A sec Pdi1p complex (KLMA_60077_ERAD2A_sec_Pdi1p_complex)
   2 glutathione [endoplasmic reticulum] + KLMA_60077_DSB_misf [endoplasmic reticulum] → 2 H+[endoplasmic reticulum] + glutathione disulfide [endoplasmic reticulum] + KLMA_60077_DSB_misf_G1 [endoplasmic reticulum]

2204. KLMA 60077 DSB cycle accumulation sec pdi1p ero1p complex (KLMA_60077_cycle_accumulation_sec_pdi1p_ero1p_complex)
   10 oxygen[endoplasmic reticulum] + 20 glutathione [endoplasmic reticulum] + KLMA_60077_DSB_misf [endoplasmic reticulum] → 10 glutathione disulfide [endoplasmic reticulum] + 10 hydrogen peroxide [endoplasmic reticulum] + KLMA_60077_DSB_misf2 [endoplasmic reticulum]

2205. KLMA 60077 DSB cycle accumulation sec acc kar2p complex (KLMA_60077_cycle_accumulation_sec_acc_Kar2p_complex)
   30 H2O[endoplasmic reticulum] + 30 ATP [endoplasmic reticulum] + KLMA_60077_DSB_misf2 [endoplasmic reticulum] → 30 H+[endoplasmic reticulum] + 30 phosphate [endoplasmic reticulum] + 30 ADP [endoplasmic reticulum] + KLMA_60077_DSB_misfolding_acc [endoplasmic reticulum]

2206. KLMA 60420 DSB ERAD2A sec Pdi1p complex (KLMA_60420_ERAD2A_sec_Pdi1p_complex)
   2 glutathione [endoplasmic reticulum] + KLMA_60420_DSB_misf [endoplasmic reticulum] → 2 H+[endoplasmic reticulum] + glutathione disulfide [endoplasmic reticulum] + KLMA_60420_DSB_misf_G1 [endoplasmic reticulum]

2207. KLMA 60420 DSB cycle accumulation sec pdi1p ero1p complex (KLMA_60420_cycle_accumulation_sec_pdi1p_ero1p_complex)
   10 oxygen[endoplasmic reticulum] + 20 glutathione [endoplasmic reticulum] + KLMA_60420_DSB_misf [endoplasmic reticulum] → 10 glutathione disulfide [endoplasmic reticulum] + 10 hydrogen peroxide [endoplasmic reticulum] + KLMA_60420_DSB_misf2 [endoplasmic reticulum]

2208. KLMA 60420 DSB cycle accumulation sec acc kar2p complex (KLMA_60420_cycle_accumulation_sec_acc_Kar2p_complex)
   120 H2O[endoplasmic reticulum] + 120 ATP [endoplasmic reticulum] + KLMA_60420_DSB_misf2 [endoplasmic reticulum] → 120 H+[endoplasmic reticulum] + 120 phosphate [endoplasmic reticulum] + 120 ADP [endoplasmic reticulum] + KLMA_60420_DSB_misfolding_acc [endoplasmic reticulum]

2209. KLMA 10049 DSB M9 ERAD2A sec Pdi1p complex (KLMA_10049_ERAD2A_sec_Pdi1p_complex)
   2 glutathione [endoplasmic reticulum] + KLMA_10049_DSB_M9_misf [endoplasmic reticulum] → 2 H+[endoplasmic reticulum] + glutathione disulfide [endoplasmic reticulum] + KLMA_10049_DSB_M9_misf_G1 [endoplasmic reticulum]

2210. KLMA_10049_DSB_M9_ER demanosylation_s_ERAD3A_sec_Mns1p_complex (KLMA_10049_ERAD3A_sec_Mns1p_complex)
   H2O[endoplasmic reticulum] + KLMA_10049_DSB_M9_misf_G1 [endoplasmic reticulum] → D-mannose [endoplasmic reticulum] + KLMA_10049_DSB_M9_misf_G2 [endoplasmic reticulum]

2211. KLMA_10049_DSB_M9_ERNG_FL_NG_Htm1p_Pdi1P complex ER demanosylation (KLMA_10049_ERAD4A_sec_Mnl1p_Pdi1p_complex)
   H2O[endoplasmic reticulum] + KLMA_10049_DSB_M9_misf_G2 [endoplasmic reticulum] → D-mannose [endoplasmic reticulum] + KLMA_10049_DSB_M9_misf_G3 [endoplasmic reticulum]

2212. KLMA 10049 DSB M9 cycle accumulation sec pdi1p ero1p complex (KLMA_10049_cycle_accumulation_sec_pdi1p_ero1p_complex)
   10 oxygen[endoplasmic reticulum] + 20 glutathione [endoplasmic reticulum] + KLMA_10049_DSB_M9_misf [endoplasmic reticulum] → 10 glutathione disulfide [endoplasmic reticulum] + 10 hydrogen peroxide [endoplasmic reticulum] + KLMA_10049_DSB_M9_misf2 [endoplasmic reticulum]

2213. KLMA 10049 DSB M9 cycle accumulation sec acc kar2p complex (KLMA_10049_cycle_accumulation_sec_acc_Kar2p_complex)
   130 H2O[endoplasmic reticulum] + 130 ATP [endoplasmic reticulum] + KLMA_10049_DSB_M9_misf2 [endoplasmic reticulum] → 130 H+[endoplasmic reticulum] + 130 phosphate [endoplasmic reticulum] + 130 ADP [endoplasmic reticulum] + KLMA_10049_DSB_M9_misfolding_acc [endoplasmic reticulum]

2214. KLMA 20667 DSB M9 ERAD2A sec Pdi1p complex (KLMA_20667_ERAD2A_sec_Pdi1p_complex)
   2 glutathione [endoplasmic reticulum] + KLMA_20667_DSB_M9_misf [endoplasmic reticulum] → 2 H+[endoplasmic reticulum] + glutathione disulfide [endoplasmic reticulum] + KLMA_20667_DSB_M9_misf_G1 [endoplasmic reticulum]

2215. KLMA_20667_DSB_M9_ER demanosylation_s_ERAD3A_sec_Mns1p_complex (KLMA_20667_ERAD3A_sec_Mns1p_complex)
   5 H2O[endoplasmic reticulum] + KLMA_20667_DSB_M9_misf_G1 [endoplasmic reticulum] → 5 D-mannose [endoplasmic reticulum] + KLMA_20667_DSB_M9_misf_G2 [endoplasmic reticulum]

2216. KLMA_20667_DSB_M9_ERNG_FL_NG_Htm1p_Pdi1P complex ER demanosylation (KLMA_20667_ERAD4A_sec_Mnl1p_Pdi1p_complex)
   5 H2O[endoplasmic reticulum] + KLMA_20667_DSB_M9_misf_G2 [endoplasmic reticulum] → 5 D-mannose [endoplasmic reticulum] + KLMA_20667_DSB_M9_misf_G3 [endoplasmic reticulum]

2217. KLMA 20667 DSB M9 cycle accumulation sec pdi1p ero1p complex (KLMA_20667_cycle_accumulation_sec_pdi1p_ero1p_complex)
   10 oxygen[endoplasmic reticulum] + 20 glutathione [endoplasmic reticulum] + KLMA_20667_DSB_M9_misf [endoplasmic reticulum] → 10 glutathione disulfide [endoplasmic reticulum] + 10 hydrogen peroxide [endoplasmic reticulum] + KLMA_20667_DSB_M9_misf2 [endoplasmic reticulum]

2218. KLMA 20667 DSB M9 cycle accumulation sec acc kar2p complex (KLMA_20667_cycle_accumulation_sec_acc_Kar2p_complex)
   140 H2O[endoplasmic reticulum] + 140 ATP [endoplasmic reticulum] + KLMA_20667_DSB_M9_misf2 [endoplasmic reticulum] → 140 H+[endoplasmic reticulum] + 140 phosphate [endoplasmic reticulum] + 140 ADP [endoplasmic reticulum] + KLMA_20667_DSB_M9_misfolding_acc [endoplasmic reticulum]

2219. KLMA 70117 DSB ERAD2A sec Pdi1p complex (KLMA_70117_ERAD2A_sec_Pdi1p_complex)
   4 glutathione [endoplasmic reticulum] + KLMA_70117_DSB_misf [endoplasmic reticulum] → 4 H+[endoplasmic reticulum] + 2 glutathione disulfide [endoplasmic reticulum] + KLMA_70117_DSB_misf_G1 [endoplasmic reticulum]

2220. KLMA 70117 DSB cycle accumulation sec pdi1p ero1p complex (KLMA_70117_cycle_accumulation_sec_pdi1p_ero1p_complex)
   20 oxygen[endoplasmic reticulum] + 40 glutathione [endoplasmic reticulum] + KLMA_70117_DSB_misf [endoplasmic reticulum] → 20 glutathione disulfide [endoplasmic reticulum] + 20 hydrogen peroxide [endoplasmic reticulum] + KLMA_70117_DSB_misf2 [endoplasmic reticulum]

2221. KLMA 70117 DSB cycle accumulation sec acc kar2p complex (KLMA_70117_cycle_accumulation_sec_acc_Kar2p_complex)
   50 H2O[endoplasmic reticulum] + 50 ATP [endoplasmic reticulum] + KLMA_70117_DSB_misf2 [endoplasmic reticulum] → 50 H+[endoplasmic reticulum] + 50 phosphate [endoplasmic reticulum] + 50 ADP [endoplasmic reticulum] + KLMA_70117_DSB_misfolding_acc [endoplasmic reticulum]

2222. KLMA 70367 DSB OG M1 M9 ERAD2A sec Pdi1p complex (KLMA_70367_ERAD2A_sec_Pdi1p_complex)
   6 glutathione [endoplasmic reticulum] + KLMA_70367_DSB_OG_M1_M9_misf [endoplasmic reticulum] → 6 H+[endoplasmic reticulum] + 3 glutathione disulfide [endoplasmic reticulum] + KLMA_70367_DSB_OG_M1_M9_misf_G1 [endoplasmic reticulum]

2223. KLMA_70367_DSB_OG_M1_M9_ER demanosylation_s_ERAD3A_sec_Mns1p_complex (KLMA_70367_ERAD3A_sec_Mns1p_complex)
   4 H2O[endoplasmic reticulum] + KLMA_70367_DSB_OG_M1_M9_misf_G1 [endoplasmic reticulum] → 4 D-mannose [endoplasmic reticulum] + KLMA_70367_DSB_OG_M1_M9_misf_G2 [endoplasmic reticulum]

2224. KLMA_70367_DSB_OG_M1_M9_ERNG_FL_NG_Htm1p_Pdi1P complex ER demanosylation (KLMA_70367_ERAD4A_sec_Mnl1p_Pdi1p_complex)
   4 H2O[endoplasmic reticulum] + KLMA_70367_DSB_OG_M1_M9_misf_G2 [endoplasmic reticulum] → 4 D-mannose [endoplasmic reticulum] + KLMA_70367_DSB_OG_M1_M9_misf_G3 [endoplasmic reticulum]

2225. KLMA 70367 DSB OG M1 M9 cycle accumulation sec pdi1p ero1p complex (KLMA_70367_cycle_accumulation_sec_pdi1p_ero1p_complex)
   30 oxygen[endoplasmic reticulum] + 60 glutathione [endoplasmic reticulum] + KLMA_70367_DSB_OG_M1_M9_misf [endoplasmic reticulum] → 30 glutathione disulfide [endoplasmic reticulum] + 30 hydrogen peroxide [endoplasmic reticulum] + KLMA_70367_DSB_OG_M1_M9_misf2 [endoplasmic reticulum]

2226. KLMA 70367 DSB OG M1 M9 cycle accumulation sec acc kar2p complex (KLMA_70367_cycle_accumulation_sec_acc_Kar2p_complex)
   110 H2O[endoplasmic reticulum] + 110 ATP [endoplasmic reticulum] + KLMA_70367_DSB_OG_M1_M9_misf2 [endoplasmic reticulum] → 110 H+[endoplasmic reticulum] + 110 phosphate [endoplasmic reticulum] + 110 ADP [endoplasmic reticulum] + KLMA_70367_DSB_OG_M1_M9_misfolding_acc [endoplasmic reticulum]

2227. dummyER DSB GPI G6 OG M1 M9 ERAD2A sec Pdi1p complex (dummyER_ERAD2A_sec_Pdi1p_complex)
   0.0420575 glutathione [endoplasmic reticulum] + dummyER_DSB_GPI_G6_OG_M1_M9_misf [endoplasmic reticulum] → 0.0420575 H+[endoplasmic reticulum] + 0.0210287 glutathione disulfide [endoplasmic reticulum] + dummyER_DSB_GPI_G6_OG_M1_M9_misf_G1 [endoplasmic reticulum]

2228. dummyER_DSB_GPI_G6_OG_M1_M9_ER demanosylation_s_ERAD3A_sec_Mns1p_complex (dummyER_ERAD3A_sec_Mns1p_complex)
   0.332226 H2O[endoplasmic reticulum] + dummyER_DSB_GPI_G6_OG_M1_M9_misf_G1 [endoplasmic reticulum] → 0.332226 D-mannose [endoplasmic reticulum] + dummyER_DSB_GPI_G6_OG_M1_M9_misf_G2 [endoplasmic reticulum]

2229. dummyER_DSB_GPI_G6_OG_M1_M9_ERNG_FL_NG_Htm1p_Pdi1P complex ER demanosylation (dummyER_ERAD4A_sec_Mnl1p_Pdi1p_complex)
   0.332226 H2O[endoplasmic reticulum] + dummyER_DSB_GPI_G6_OG_M1_M9_misf_G2 [endoplasmic reticulum] → 0.332226 D-mannose [endoplasmic reticulum] + dummyER_DSB_GPI_G6_OG_M1_M9_misf_G3 [endoplasmic reticulum]

2230. dummyER DSB GPI G6 OG M1 M9 GPImisfoldII (dummyER_ERAD5A)
   0.0394632 H2O[endoplasmic reticulum] + dummyER_DSB_GPI_G6_OG_M1_M9_misf_G3 [endoplasmic reticulum] → 0.0394632 6-O-2-O-alpha-D-mannosyl-(1-2)-{alpha-D-mannosyl-2-O-((2-aminoethyl)phosphoryl)-(1-2)-alpha-D-mannosyl-(1-6)-2-O-((2-aminoethyl)phosphoryl)-alpha-D-mannosyl-(1-4)-alpha-D-glucosaminyl}-O-inositol-P-ceramide C (C26) [endoplasmic reticulum] + dummyER_DSB_GPI_G6_OG_M1_M9_misf_G4 [endoplasmic reticulum]

2231. dummyER DSB GPI G6 OG M1 M9 cycle accumulation sec pdi1p ero1p complex (dummyER_cycle_accumulation_sec_pdi1p_ero1p_complex)
   0.210287 oxygen[endoplasmic reticulum] + 0.420575 glutathione [endoplasmic reticulum] + dummyER_DSB_GPI_G6_OG_M1_M9_misf [endoplasmic reticulum] → 0.210287 glutathione disulfide [endoplasmic reticulum] + 0.210287 hydrogen peroxide [endoplasmic reticulum] + dummyER_DSB_GPI_G6_OG_M1_M9_misf2 [endoplasmic reticulum]

2232. active diffusion: glutathione [m]=>[c] (r_1241_2)
   H2O [mitochondrion] + ATP [mitochondrion] + glutathione [mitochondrion] → H+ [mitochondrion] + ADP [mitochondrion] + phosphate [mitochondrion] + glutathione [cytoplasm]
   Genes: KLMA_10089

2233. active diffusion: glutathione [m]=>[c] (r_1241_3)
   H2O [mitochondrion] + ATP [mitochondrion] + glutathione [mitochondrion] → H+ [mitochondrion] + ADP [mitochondrion] + phosphate [mitochondrion] + glutathione [cytoplasm]
   Genes: KLMA_80021

2234. active diffusion: glutathione [m]=>[c] (r_1241_4)
   H2O [mitochondrion] + ATP [mitochondrion] + glutathione [mitochondrion] → H+ [mitochondrion] + ADP [mitochondrion] + phosphate [mitochondrion] + glutathione [cytoplasm]
   Genes: KLMA_30034

2235. active diffusion: hexadec-2-enoyl-CoA [m]=>[c] (r_1242)
   H2O [mitochondrion] + ATP [mitochondrion] + hexadec-2-enoyl-CoA [cytoplasm] → H+ [mitochondrion] + ADP [mitochondrion] + phosphate [mitochondrion] + hexadec-2-enoyl-CoA [mitochondrion]
   Genes: KLMA_20193

2236. active diffusion: lanosterol [c]=>[e] (r_1276_1)
   ATP [cytoplasm] + H2O [cytoplasm] + lanosterol [cytoplasm] → H+ [cytoplasm] + ADP [cytoplasm] + phosphate [cytoplasm] + lanosterol [extracellular]
   Genes: KLMA_20644

2237. active diffusion: lanosterol [c]=>[e] (r_1276_2)
   ATP [cytoplasm] + H2O [cytoplasm] + lanosterol [cytoplasm] → H+ [cytoplasm] + ADP [cytoplasm] + phosphate [cytoplasm] + lanosterol [extracellular]
   Genes: KLMA_50118

2238. active diffusion: lanosterol [c]=>[e] (r_1276_3)
   ATP [cytoplasm] + H2O [cytoplasm] + lanosterol [cytoplasm] → H+ [cytoplasm] + ADP [cytoplasm] + phosphate [cytoplasm] + lanosterol [extracellular]
   Genes: KLMA_70191

2239. active diffusion: lanosterol [c]=>[e] (r_1276_4)
   ATP [cytoplasm] + H2O [cytoplasm] + lanosterol [cytoplasm] → H+ [cytoplasm] + ADP [cytoplasm] + phosphate [cytoplasm] + lanosterol [extracellular]
   Genes: KLMA_10710

2240. active diffusion: lanosterol [c]=>[e] (r_1276_5)
   ATP [cytoplasm] + H2O [cytoplasm] + lanosterol [cytoplasm] → H+ [cytoplasm] + ADP [cytoplasm] + phosphate [cytoplasm] + lanosterol [extracellular]
   Genes: KLMA_50290

2241. active diffusion: myristoyl-CoA [m]=>[c] (r_1281)
   H2O [mitochondrion] + ATP [mitochondrion] + myristoyl-CoA [cytoplasm] → H+ [mitochondrion] + ADP [mitochondrion] + phosphate [mitochondrion] + myristoyl-CoA [mitochondrion]
   Genes: KLMA_20193

2242. active diffusion: palmitoyl-CoA [m]=>[c] (r_1292)
   H2O [mitochondrion] + ATP [mitochondrion] + palmitoyl-CoA [cytoplasm] → H+ [mitochondrion] + ADP [mitochondrion] + phosphate [mitochondrion] + palmitoyl-CoA [mitochondrion]
   Genes: KLMA_20193

2243. active diffusion: riboflavin [e]=>[c] (r_1293_1)
   ATP [cytoplasm] + H2O [cytoplasm] + riboflavin [extracellular] → H+ [cytoplasm] + ADP [cytoplasm] + phosphate [cytoplasm] + riboflavin [cytoplasm]
   Genes: KLMA_10655

2244. active diffusion: riboflavin [e]=>[c] (r_1293_2)
   ATP [cytoplasm] + H2O [cytoplasm] + riboflavin [extracellular] → H+ [cytoplasm] + ADP [cytoplasm] + phosphate [cytoplasm] + riboflavin [cytoplasm]
   Genes: KLMA_40244

2245. active diffusion: riboflavin [e]=>[c] (r_1293_3)
   ATP [cytoplasm] + H2O [cytoplasm] + riboflavin [extracellular] → H+ [cytoplasm] + ADP [cytoplasm] + phosphate [cytoplasm] + riboflavin [cytoplasm]
   Genes: KLMA_40245

2246. active diffusion: riboflavin [e]=>[c] (r_1293_4)
   ATP [cytoplasm] + H2O [cytoplasm] + riboflavin [extracellular] → H+ [cytoplasm] + ADP [cytoplasm] + phosphate [cytoplasm] + riboflavin [cytoplasm]
   Genes: KLMA_10653

2247. active diffusion: TDP [m]=>[c] (r_1296_1)
   TDP [mitochondrion] + H2O [mitochondrion] + ATP [mitochondrion] → TDP [cytoplasm] + H+ [mitochondrion] + ADP [mitochondrion] + phosphate [mitochondrion]
   Genes: KLMA_10089

2248. active diffusion: TDP [m]=>[c] (r_1296_2)
   TDP [mitochondrion] + H2O [mitochondrion] + ATP [mitochondrion] → TDP [cytoplasm] + H+ [mitochondrion] + ADP [mitochondrion] + phosphate [mitochondrion]
   Genes: KLMA_80021

2249. active diffusion: TDP [m]=>[c] (r_1296_3)
   TDP [mitochondrion] + H2O [mitochondrion] + ATP [mitochondrion] → TDP [cytoplasm] + H+ [mitochondrion] + ADP [mitochondrion] + phosphate [mitochondrion]
   Genes: KLMA_30034

2250. active diffusion: trans-tetradec-2-enoyl-CoA [m]=>[c] (r_1298)
   H2O [mitochondrion] + ATP [mitochondrion] + trans-tetradec-2-enoyl-CoA [cytoplasm] → H+ [mitochondrion] + ADP [mitochondrion] + phosphate [mitochondrion] + trans-tetradec-2-enoyl-CoA [mitochondrion]
   Genes: KLMA_20193

2251. active diffusion: vitamin D3 [c]=>[e] (r_1307_1)
   ATP [cytoplasm] + H2O [cytoplasm] + vitamin D3 [cytoplasm] → H+ [cytoplasm] + ADP [cytoplasm] + phosphate [cytoplasm] + vitamin D3 [extracellular]
   Genes: KLMA_20644

2252. active diffusion: vitamin D3 [c]=>[e] (r_1307_2)
   ATP [cytoplasm] + H2O [cytoplasm] + vitamin D3 [cytoplasm] → H+ [cytoplasm] + ADP [cytoplasm] + phosphate [cytoplasm] + vitamin D3 [extracellular]
   Genes: KLMA_50118

2253. active diffusion: vitamin D3 [c]=>[e] (r_1307_3)
   ATP [cytoplasm] + H2O [cytoplasm] + vitamin D3 [cytoplasm] → H+ [cytoplasm] + ADP [cytoplasm] + phosphate [cytoplasm] + vitamin D3 [extracellular]
   Genes: KLMA_70191

2254. active diffusion: vitamin D3 [c]=>[e] (r_1307_4)
   ATP [cytoplasm] + H2O [cytoplasm] + vitamin D3 [cytoplasm] → H+ [cytoplasm] + ADP [cytoplasm] + phosphate [cytoplasm] + vitamin D3 [extracellular]
   Genes: KLMA_10710

2255. active diffusion: vitamin D3 [c]=>[e] (r_1307_5)
   ATP [cytoplasm] + H2O [cytoplasm] + vitamin D3 [cytoplasm] → H+ [cytoplasm] + ADP [cytoplasm] + phosphate [cytoplasm] + vitamin D3 [extracellular]
   Genes: KLMA_50290

2256. symport: 5-aminolevulinate, H+ [e]=>[c] (r_1318_1)
   H+ [extracellular] + 5-aminolevulinate [extracellular] → H+ [cytoplasm] + 5-aminolevulinate [cytoplasm]
   Genes: KLMA_50040

2257. diffusion: 5-aminolevulinate[c]<=>[m] (r_1547)
   5-aminolevulinate [cytoplasm] ⇌ 5-aminolevulinate [mitochondrion]

2258. symport: 5-aminolevulinate, H+ [e]=>[c] (r_1318_10)
   H+ [extracellular] + 5-aminolevulinate [extracellular] → H+ [cytoplasm] + 5-aminolevulinate [cytoplasm]
   Genes: KLMA_20833

2259. symport: 5-aminolevulinate, H+ [e]=>[c] (r_1318_11)
   H+ [extracellular] + 5-aminolevulinate [extracellular] → H+ [cytoplasm] + 5-aminolevulinate [cytoplasm]
   Genes: KLMA_50637

2260. symport: 5-aminolevulinate, H+ [e]=>[c] (r_1318_12)
   H+ [extracellular] + 5-aminolevulinate [extracellular] → H+ [cytoplasm] + 5-aminolevulinate [cytoplasm]
   Genes: KLMA_10106

2261. symport: 5-aminolevulinate, H+ [e]=>[c] (r_1318_13)
   H+ [extracellular] + 5-aminolevulinate [extracellular] → H+ [cytoplasm] + 5-aminolevulinate [cytoplasm]
   Genes: KLMA_60074

2262. symport: 5-aminolevulinate, H+ [e]=>[c] (r_1318_14)
   H+ [extracellular] + 5-aminolevulinate [extracellular] → H+ [cytoplasm] + 5-aminolevulinate [cytoplasm]
   Genes: KLMA_10394

2263. symport: 5-aminolevulinate, H+ [e]=>[c] (r_1318_15)
   H+ [extracellular] + 5-aminolevulinate [extracellular] → H+ [cytoplasm] + 5-aminolevulinate [cytoplasm]
   Genes: KLMA_10071

2264. symport: 5-aminolevulinate, H+ [e]=>[c] (r_1318_16)
   H+ [extracellular] + 5-aminolevulinate [extracellular] → H+ [cytoplasm] + 5-aminolevulinate [cytoplasm]
   Genes: KLMA_80054

2265. symport: 5-aminolevulinate, H+ [e]=>[c] (r_1318_17)
   H+ [extracellular] + 5-aminolevulinate [extracellular] → H+ [cytoplasm] + 5-aminolevulinate [cytoplasm]
   Genes: KLMA_30509

2266. symport: 5-aminolevulinate, H+ [e]=>[c] (r_1318_18)
   H+ [extracellular] + 5-aminolevulinate [extracellular] → H+ [cytoplasm] + 5-aminolevulinate [cytoplasm]
   Genes: KLMA_10107

2267. symport: 5-aminolevulinate, H+ [e]=>[c] (r_1318_19)
   H+ [extracellular] + 5-aminolevulinate [extracellular] → H+ [cytoplasm] + 5-aminolevulinate [cytoplasm]
   Genes: KLMA_30073

2268. symport: 5-aminolevulinate, H+ [e]=>[c] (r_1318_2)
   H+ [extracellular] + 5-aminolevulinate [extracellular] → H+ [cytoplasm] + 5-aminolevulinate [cytoplasm]
   Genes: KLMA_70214

2269. symport: 5-aminolevulinate, H+ [e]=>[c] (r_1318_20)
   H+ [extracellular] + 5-aminolevulinate [extracellular] → H+ [cytoplasm] + 5-aminolevulinate [cytoplasm]
   Genes: KLMA_30017

2270. symport: 5-aminolevulinate, H+ [e]=>[c] (r_1318_21)
   H+ [extracellular] + 5-aminolevulinate [extracellular] → H+ [cytoplasm] + 5-aminolevulinate [cytoplasm]
   Genes: KLMA_60221

2271. symport: 5-aminolevulinate, H+ [e]=>[c] (r_1318_22)
   H+ [extracellular] + 5-aminolevulinate [extracellular] → H+ [cytoplasm] + 5-aminolevulinate [cytoplasm]
   Genes: KLMA_50232

2272. symport: 5-aminolevulinate, H+ [e]=>[c] (r_1318_23)
   H+ [extracellular] + 5-aminolevulinate [extracellular] → H+ [cytoplasm] + 5-aminolevulinate [cytoplasm]
   Genes: KLMA_30352

2273. symport: 5-aminolevulinate, H+ [e]=>[c] (r_1318_24)
   H+ [extracellular] + 5-aminolevulinate [extracellular] → H+ [cytoplasm] + 5-aminolevulinate [cytoplasm]
   Genes: KLMA_50507

2274. symport: 5-aminolevulinate, H+ [e]=>[c] (r_1318_25)
   H+ [extracellular] + 5-aminolevulinate [extracellular] → H+ [cytoplasm] + 5-aminolevulinate [cytoplasm]
   Genes: KLMA_10532

2275. symport: 5-aminolevulinate, H+ [e]=>[c] (r_1318_26)
   H+ [extracellular] + 5-aminolevulinate [extracellular] → H+ [cytoplasm] + 5-aminolevulinate [cytoplasm]
   Genes: KLMA_10386

2276. symport: 5-aminolevulinate, H+ [e]=>[c] (r_1318_27)
   H+ [extracellular] + 5-aminolevulinate [extracellular] → H+ [cytoplasm] + 5-aminolevulinate [cytoplasm]
   Genes: KLMA_70384

2277. symport: 5-aminolevulinate, H+ [e]=>[c] (r_1318_28)
   H+ [extracellular] + 5-aminolevulinate [extracellular] → H+ [cytoplasm] + 5-aminolevulinate [cytoplasm]
   Genes: KLMA_80006

2278. symport: 5-aminolevulinate, H+ [e]=>[c] (r_1318_29)
   H+ [extracellular] + 5-aminolevulinate [extracellular] → H+ [cytoplasm] + 5-aminolevulinate [cytoplasm]
   Genes: KLMA_80007

2279. symport: 5-aminolevulinate, H+ [e]=>[c] (r_1318_3)
   H+ [extracellular] + 5-aminolevulinate [extracellular] → H+ [cytoplasm] + 5-aminolevulinate [cytoplasm]
   Genes: KLMA_10102

2280. symport: 5-aminolevulinate, H+ [e]=>[c] (r_1318_4)
   H+ [extracellular] + 5-aminolevulinate [extracellular] → H+ [cytoplasm] + 5-aminolevulinate [cytoplasm]
   Genes: KLMA_70424

2281. symport: 5-aminolevulinate, H+ [e]=>[c] (r_1318_5)
   H+ [extracellular] + 5-aminolevulinate [extracellular] → H+ [cytoplasm] + 5-aminolevulinate [cytoplasm]
   Genes: KLMA_80233

2282. symport: 5-aminolevulinate, H+ [e]=>[c] (r_1318_6)
   H+ [extracellular] + 5-aminolevulinate [extracellular] → H+ [cytoplasm] + 5-aminolevulinate [cytoplasm]
   Genes: KLMA_70152

2283. symport: 5-aminolevulinate, H+ [e]=>[c] (r_1318_7)
   H+ [extracellular] + 5-aminolevulinate [extracellular] → H+ [cytoplasm] + 5-aminolevulinate [cytoplasm]
   Genes: KLMA_80122

2284. symport: 5-aminolevulinate, H+ [e]=>[c] (r_1318_8)
   H+ [extracellular] + 5-aminolevulinate [extracellular] → H+ [cytoplasm] + 5-aminolevulinate [cytoplasm]
   Genes: KLMA_40123

2285. symport: 5-aminolevulinate, H+ [e]=>[c] (r_1318_9)
   H+ [extracellular] + 5-aminolevulinate [extracellular] → H+ [cytoplasm] + 5-aminolevulinate [cytoplasm]
   Genes: KLMA_10005

2286. symport: adenine, H+ [e]=>[c] (r_1320_1)
   H+ [extracellular] + adenine [extracellular] → H+ [cytoplasm] + adenine [cytoplasm]
   Genes: KLMA_10836

2287. symport: adenine, H+ [e]=>[c] (r_1320_2)
   H+ [extracellular] + adenine [extracellular] → H+ [cytoplasm] + adenine [cytoplasm]
   Genes: KLMA_70007

2288. symport: adenine, H+ [e]=>[c] (r_1320_3)
   H+ [extracellular] + adenine [extracellular] → H+ [cytoplasm] + adenine [cytoplasm]
   Genes: KLMA_70186

2289. symport: adenine, H+ [e]=>[c] (r_1320_4)
   H+ [extracellular] + adenine [extracellular] → H+ [cytoplasm] + adenine [cytoplasm]
   Genes: KLMA_70462

2290. symport: adenine, H+ [e]=>[c] (r_1320_5)
   H+ [extracellular] + adenine [extracellular] → H+ [cytoplasm] + adenine [cytoplasm]
   Genes: KLMA_80427

2291. symport: adenine, H+ [e]=>[c] (r_1320_6)
   H+ [extracellular] + adenine [extracellular] → H+ [cytoplasm] + adenine [cytoplasm]
   Genes: KLMA_20490

2292. symport: beta-alanine, H+ [e]=>[c] (r_1322_1)
   H+ [extracellular] + beta-alanine [extracellular] → H+ [cytoplasm] + beta-alanine [cytoplasm]
   Genes: KLMA_50040

2293. symport: beta-alanine, H+ [e]=>[c] (r_1322_10)
   H+ [extracellular] + beta-alanine [extracellular] → H+ [cytoplasm] + beta-alanine [cytoplasm]
   Genes: KLMA_30017

2294. symport: beta-alanine, H+ [e]=>[c] (r_1322_11)
   H+ [extracellular] + beta-alanine [extracellular] → H+ [cytoplasm] + beta-alanine [cytoplasm]
   Genes: KLMA_60221

2295. symport: beta-alanine, H+ [e]=>[c] (r_1322_12)
   H+ [extracellular] + beta-alanine [extracellular] → H+ [cytoplasm] + beta-alanine [cytoplasm]
   Genes: KLMA_50232

2296. symport: beta-alanine, H+ [e]=>[c] (r_1322_13)
   H+ [extracellular] + beta-alanine [extracellular] → H+ [cytoplasm] + beta-alanine [cytoplasm]
   Genes: KLMA_30352

2297. symport: beta-alanine, H+ [e]=>[c] (r_1322_14)
   H+ [extracellular] + beta-alanine [extracellular] → H+ [cytoplasm] + beta-alanine [cytoplasm]
   Genes: KLMA_50507

2298. symport: beta-alanine, H+ [e]=>[c] (r_1322_15)
   H+ [extracellular] + beta-alanine [extracellular] → H+ [cytoplasm] + beta-alanine [cytoplasm]
   Genes: KLMA_10532

2299. symport: beta-alanine, H+ [e]=>[c] (r_1322_2)
   H+ [extracellular] + beta-alanine [extracellular] → H+ [cytoplasm] + beta-alanine [cytoplasm]
   Genes: KLMA_70214

2300. symport: beta-alanine, H+ [e]=>[c] (r_1322_3)
   H+ [extracellular] + beta-alanine [extracellular] → H+ [cytoplasm] + beta-alanine [cytoplasm]
   Genes: KLMA_40123

2301. symport: beta-alanine, H+ [e]=>[c] (r_1322_4)
   H+ [extracellular] + beta-alanine [extracellular] → H+ [cytoplasm] + beta-alanine [cytoplasm]
   Genes: KLMA_10106

2302. symport: beta-alanine, H+ [e]=>[c] (r_1322_5)
   H+ [extracellular] + beta-alanine [extracellular] → H+ [cytoplasm] + beta-alanine [cytoplasm]
   Genes: KLMA_60074

2303. symport: beta-alanine, H+ [e]=>[c] (r_1322_6)
   H+ [extracellular] + beta-alanine [extracellular] → H+ [cytoplasm] + beta-alanine [cytoplasm]
   Genes: KLMA_10394

2304. symport: beta-alanine, H+ [e]=>[c] (r_1322_7)
   H+ [extracellular] + beta-alanine [extracellular] → H+ [cytoplasm] + beta-alanine [cytoplasm]
   Genes: KLMA_10071

2305. symport: beta-alanine, H+ [e]=>[c] (r_1322_8)
   H+ [extracellular] + beta-alanine [extracellular] → H+ [cytoplasm] + beta-alanine [cytoplasm]
   Genes: KLMA_80054

2306. symport: beta-alanine, H+ [e]=>[c] (r_1322_9)
   H+ [extracellular] + beta-alanine [extracellular] → H+ [cytoplasm] + beta-alanine [cytoplasm]
   Genes: KLMA_10107

2307. symport: biotin H+ [e]=>[c] (r_1325)
   H+ [extracellular] + biotin [extracellular] → H+ [cytoplasm] + biotin [cytoplasm]
   Genes: KLMA_50278

2308. symport: choline, H+ [e]=>[c] (r_1327_1)
   H+ [extracellular] + choline [extracellular] → H+ [cytoplasm] + choline [cytoplasm]
   Genes: KLMA_50040

2309. symport: choline, H+ [e]=>[c] (r_1327_10)
   H+ [extracellular] + choline [extracellular] → H+ [cytoplasm] + choline [cytoplasm]
   Genes: KLMA_20833

2310. symport: choline, H+ [e]=>[c] (r_1327_11)
   H+ [extracellular] + choline [extracellular] → H+ [cytoplasm] + choline [cytoplasm]
   Genes: KLMA_50637

2311. symport: choline, H+ [e]=>[c] (r_1327_12)
   H+ [extracellular] + choline [extracellular] → H+ [cytoplasm] + choline [cytoplasm]
   Genes: KLMA_10106

2312. symport: choline, H+ [e]=>[c] (r_1327_13)
   H+ [extracellular] + choline [extracellular] → H+ [cytoplasm] + choline [cytoplasm]
   Genes: KLMA_60074

2313. symport: choline, H+ [e]=>[c] (r_1327_14)
   H+ [extracellular] + choline [extracellular] → H+ [cytoplasm] + choline [cytoplasm]
   Genes: KLMA_10394

2314. symport: choline, H+ [e]=>[c] (r_1327_15)
   H+ [extracellular] + choline [extracellular] → H+ [cytoplasm] + choline [cytoplasm]
   Genes: KLMA_10071

2315. symport: choline, H+ [e]=>[c] (r_1327_16)
   H+ [extracellular] + choline [extracellular] → H+ [cytoplasm] + choline [cytoplasm]
   Genes: KLMA_80054

2316. symport: choline, H+ [e]=>[c] (r_1327_17)
   H+ [extracellular] + choline [extracellular] → H+ [cytoplasm] + choline [cytoplasm]
   Genes: KLMA_30509

2317. symport: choline, H+ [e]=>[c] (r_1327_18)
   H+ [extracellular] + choline [extracellular] → H+ [cytoplasm] + choline [cytoplasm]
   Genes: KLMA_10107

2318. symport: choline, H+ [e]=>[c] (r_1327_19)
   H+ [extracellular] + choline [extracellular] → H+ [cytoplasm] + choline [cytoplasm]
   Genes: KLMA_30073

2319. symport: choline, H+ [e]=>[c] (r_1327_2)
   H+ [extracellular] + choline [extracellular] → H+ [cytoplasm] + choline [cytoplasm]
   Genes: KLMA_70214

2320. symport: choline, H+ [e]=>[c] (r_1327_20)
   H+ [extracellular] + choline [extracellular] → H+ [cytoplasm] + choline [cytoplasm]
   Genes: KLMA_30017

2321. symport: choline, H+ [e]=>[c] (r_1327_21)
   H+ [extracellular] + choline [extracellular] → H+ [cytoplasm] + choline [cytoplasm]
   Genes: KLMA_60221